pentose phosphate pathway (partial) in an organism or community that the file does not name
Subsystem of 2_gapfilling_blastp (AuReMe/MeneVal), a genome-scale metabolic model of an organism or community that the file does not name. It holds 3 reactions and 5 genes.

1. Ribulose-phosphate 3-epimerase (RIBULP3EPIM-RXN)
   D-ribulose 5-phosphate ⇌ D-xylulose 5-phosphate  (cytosol)
   Genes: (c4156) or (c5091)

2. Transketolase 1 (1TRANSKETO-RXN)
   D-sedoheptulose 7-phosphate + D-glyceraldehyde 3-phosphate ⇌ D-ribose 5-phosphate + D-xylulose 5-phosphate  (cytosol)
   Genes: (c2990) or (c4759) or (c3520) or (c4759 and c2990)

3. Transketolase 1 (2TRANSKETO-RXN)
   D-erythrose 4-phosphate + D-xylulose 5-phosphate ⇌ β-D-fructofuranose 6-phosphate + D-glyceraldehyde 3-phosphate  (cytosol)
   Genes: (c3520) or (c4759 and c2990) or (c2990) or (c4759)